# Benzoate degradation - Enterobacter hormaechei subsp. hoffmannii ECNIH3
KEGG pathway ecla00362
Organism: Enterobacter hormaechei subsp. hoffmannii ECNIH3 (Prokaryotes > Bacteria > Enterobacteria > Enterobacter)
Projected from a reference pathway through KEGG orthologs, so not all of it need apply to this organism.
Class: Metabolism > Xenobiotics biodegradation and metabolism

## Reactions
- Cyclohexane-1-carboxylate => trans-4-Hydroxycyclohexanecarboxylate. Cyclohexane-1-carboxylate + 2 Reduced ferredoxin + Oxygen + 2 H+ <=> trans-4-Hydroxycyclohexanecarboxylate + 2 Oxidized ferredoxin + H2O (R13327, EC 1.14.15.40). Catalysed by 3-phenylpropionate/trans-cinnamate dioxygenase ferredoxin reductase component: ECNIH3_17980; ferredoxin, 2Fe-2S: ECNIH3_15925.
- 2-Hydroxymuconate <=> gamma-Oxalocrotonate (R03966, EC 5.3.2.6). Catalysed by 4-oxalocrotonate tautomerase: ECNIH3_11125.
- 3-Oxoadipyl-CoA => Succinyl-CoA + Acetyl-CoA. Succinyl-CoA + Acetyl-CoA <=> CoA + 3-Oxoadipyl-CoA (R00829, EC 2.3.1.16). Catalysed by acetyl-CoA acyltransferase: fadI (ECNIH3_15305), fadA (ECNIH3_21115).
- 3-Hydroxypimeloyl-CoA => 3-Oxopimeloyl-CoA. 3-Hydroxypimeloyl-CoA + NAD+ <=> 3-Oxopimeloyl-CoA + NADH + H+ (R05305, EC 1.1.1.35). Catalysed by 3-hydroxyacyl-CoA dehydrogenase / enoyl-CoA hydratase / 3-hydroxybutyryl-CoA epimerase: fadJ (ECNIH3_15300); 3-hydroxyacyl-CoA dehydrogenase / enoyl-CoA hydratase / 3-hydroxybutyryl-CoA epimerase / enoyl-CoA isomerase: fadB (ECNIH3_21110).
- 3-Oxopimeloyl-CoA => Glutaryl-CoA. 3-Oxopimeloyl-CoA + CoA <=> Glutaryl-CoA + Acetyl-CoA (R05586, EC 2.3.1.16). Catalysed by acetyl-CoA acyltransferase: fadI, fadA.
- Crotonoyl-CoA => (S)-3-Hydroxybutanoyl-CoA. (S)-3-Hydroxybutanoyl-CoA <=> Crotonoyl-CoA + H2O (R03026, EC 4.2.1.17). Catalysed by enoyl-CoA hydratase: ECNIH3_10090; 3-hydroxyacyl-CoA dehydrogenase / enoyl-CoA hydratase / 3-hydroxybutyryl-CoA epimerase: fadJ; 3-hydroxyacyl-CoA dehydrogenase / enoyl-CoA hydratase / 3-hydroxybutyryl-CoA epimerase / enoyl-CoA isomerase: fadB.
- (S)-3-Hydroxybutanoyl-CoA => Acetoacetyl-CoA. (S)-3-Hydroxybutanoyl-CoA + NADP+ <=> Acetoacetyl-CoA + NADPH + H+ (R01976, EC 1.1.1.157). Catalysed by 3-hydroxybutyryl-CoA dehydrogenase: ECNIH3_10100.
- Acetoacetyl-CoA => Acetyl-CoA. 2 Acetyl-CoA <=> CoA + Acetoacetyl-CoA (R00238, EC 2.3.1.16, 2.3.1.9). Catalysed by acetyl-CoA C-acetyltransferase: ECNIH3_17470; acetyl-CoA acyltransferase: fadI, fadA.
